Cardiolipin Biosynthesis CL(10:0/i-19:0/i-22:0/a-25:0) (SMP0605819)

Organism: Rattus norvegicus
Category: Metabolite Pathway / Metabolic
Propagated by homology from SMP0182283

Description:
Cardiolipin (CL) is an important component of the inner mitochondrial membrane where it constitutes about 20% of the total lipid composition. It is essential for the optimal function of numerous enzymes that are involved in mitochondrial energy metabolism (Wikipedia). Cardiolipin biosynthesis occurs mainly in the mitochondria, but there also exists an alternative synthesis route for CDP-diacylglycerol that takes place in the endoplasmic reticulum. This second route may supplement this pathway. All membrane-localized enzymes are coloured dark green in the image. First, dihydroxyacetone phosphate (or glycerone phosphate) from glycolysis is used by the cytosolic enzyme glycerol-3-phosphate dehydrogenase [NAD(+)] to synthesize sn-glycerol 3-phosphate. Second, the mitochondrial outer membrane enzyme glycerol-3-phosphate acyltransferase esterifies an acyl-group to the sn-1 position of sn-glycerol 3-phosphate to form 1-acyl-sn-glycerol 3-phosphate (lysophosphatidic acid or LPA). Third, the enzyme 1-acyl-sn-glycerol-3-phosphate acyltransferase converts LPA into phosphatidic acid (PA or 1,2-diacyl-sn-glycerol 3-phosphate) by esterifying an acyl-group to the sn-2 position of the glycerol backbone. PA is then transferred to the inner mitochondrial membrane to continue cardiolipin synthesis. Fourth, magnesium-dependent phosphatidate cytidylyltransferase catalyzes the conversion of PA into CDP-diacylglycerol. Fifth, CDP-diacylglycerol--glycerol-3-phosphate 3-phosphatidyltransferase synthesizes phosphatidylglycerophosphate (PGP). Sixth, phosphatidylglycerophosphatase and protein-tyrosine phosphatase dephosphorylates PGP to form phosphatidylglycerol (PG). Last, cardiolipin synthase catalyzes the synthesis of cardiolipin by transferring a phosphatidyl group from a second CDP-diacylglycerol to PG. It requires a divalent metal cation cofactor.

References:
PMID 15057822, PMID 22673903, PMID 15489334, PMID 15632090